Glycerophospholipid metabolism in Mycoplasma gallisepticum NC95_13295-2-2P
Subsystem of Path2Models BMID000000142431, a genome-scale metabolic model of Mycoplasma gallisepticum NC95_13295-2-2P. It holds 7 reactions and 7 genes.
The model assigns no subsystems; reactions are grouped by the KEGG pathway of their KEGG reaction, so a group may be only a fragment of its pathway. Arrows are two-way because the pipeline did not curate directions.

reaction | equation | compartment | EC | gene rule | PMID
CDP-diacylglycerol:sn-glycerol-3-phosphate 3-phosphatidyltransferase | H(+) + CMP + 3-(3-sn-phosphatidyl)-sn-glycerol 1-phosphate <=> a CDP-diacylglycerol + sn-glycerol 3-phosphate(2-) | intracellular | 2.7.8.5 | HFMG95NCA_2027 | -
CTP:phosphatidate cytidyltransferase | H(+) + diphosphate(3-) + a CDP-diacylglycerol <=> H(+) + a 1,2-diacylglycerol-3-phosphate + CTP(3-) | intracellular | 2.7.7.41 | HFMG95NCA_0656 | -
acyl-CoA:1-acyl-sn-glycerol-3-phosphate 2-O-acyltransferase | a 1,2-diacylglycerol-3-phosphate + CoA <=> 1-acyl-sn-glycerol 3-phosphate + acyl-CoA | intracellular | 2.3.1.51 | HFMG95NCA_3046 | -
acyl-CoA:sn-glycerol-3-phosphate 1-O-acyltransferase | CoA + 1-acyl-sn-glycerol 3-phosphate <=> acyl-CoA + sn-glycerol 3-phosphate(2-) | intracellular | 2.3.1.15 | HFMG95NCA_2924 or HFMG95NCA_3696 | -
sn-Glycerol-3-phosphate:NAD+ 2-oxidoreductase | H(+) + NADH(2-) + glycerone phosphate <=> sn-glycerol 3-phosphate(2-) + NAD(+) | intracellular | 1.1.1.261, 1.1.1.8, 1.1.1.94 | HFMG95NCA_2173 | -
sn-Glycerol-3-phosphate:NADP+ 2-oxidoreductase | H(+) + NADPH + glycerone phosphate <=> NADP(+) + sn-glycerol 3-phosphate(2-) | intracellular | 1.1.1.261, 1.1.1.94 | HFMG95NCA_2173 | -
sn-Glycerol-3-phosphate:(acceptor) 2-oxidoreductase | H(+) + sn-glycerol 3-phosphate(2-) + FAD <=> H(+) + FADH2 + glycerone phosphate | intracellular | 1.1.5.3, 1.1.99.5 | HFMG95NCA_0098 | -